# Vitamin B6 metabolism - Aeromonas sp. ASNIH5
KEGG pathway aes00750
Organism: Aeromonas sp. ASNIH5 (Prokaryotes > Bacteria > other Gammaproteobacteria > Aeromonas)
Derived from the reference map by orthology, which does not show that the pathway is active here.
Only part of this genome's gene assignments is listed here.
Class: Metabolism > Metabolism of cofactors and vitamins

Pyridoxal phosphate biosynthesis, erythrose-4P => pyridoxal-P (module M00124, complete in this genome):
1. D-Erythrose 4-phosphate <=> 4-Phospho-D-erythronate. Reaction R01825.
2. 4-Phospho-D-erythronate <=> 2-Oxo-3-hydroxy-4-phosphobutanoate. Reaction R04210.
3. 2-Oxo-3-hydroxy-4-phosphobutanoate <=> O-Phospho-4-hydroxy-L-threonine. O-Phospho-4-hydroxy-L-threonine + 2-Oxoglutarate <=> 2-Oxo-3-hydroxy-4-phosphobutanoate + L-Glutamate (R05085, EC 2.6.1.52). Catalysed by phosphoserine aminotransferase: C2U30_04620.
4. O-Phospho-4-hydroxy-L-threonine => 2-Amino-3-oxo-4-phosphonooxybutyrate. O-Phospho-4-hydroxy-L-threonine + NAD+ <=> 2-Amino-3-oxo-4-phosphonooxybutyrate + NADH + H+ (R05681, EC 1.1.1.262). Catalysed by 4-hydroxythreonine-4-phosphate dehydrogenase: pdxA (C2U30_19155).
5. 2-Amino-3-oxo-4-phosphonooxybutyrate => 3-Amino-2-oxopropyl phosphate. 2-Amino-3-oxo-4-phosphonooxybutyrate <=> 3-Amino-2-oxopropyl phosphate + CO2 (R07406, EC 1.1.1.262). Catalysed by 4-hydroxythreonine-4-phosphate dehydrogenase: pdxA.
6. 3-Amino-2-oxopropyl phosphate => Pyridoxine phosphate. Reaction R05838.
7. Pyridoxine phosphate => Pyridoxal phosphate. Pyridoxine phosphate + Oxygen <=> Hydrogen peroxide + Pyridoxal phosphate (R00278, EC 1.4.3.5). Catalysed by pyridoxamine 5'-phosphate oxidase: pdxH (C2U30_07105).

Further reactions:
  O-Phospho-4-hydroxy-L-threonine => 4-Hydroxy-L-threonine. O-Phospho-4-hydroxy-L-threonine + H2O <=> 4-Hydroxy-L-threonine + Orthophosphate (R05086, EC 4.2.3.1). Catalysed by threonine synthase: C2U30_10730.
  Pyridoxine <=> Pyridoxal. Pyridoxine + Oxygen <=> Pyridoxal + Hydrogen peroxide (R01711, EC 1.4.3.5). Catalysed by pyridoxamine 5'-phosphate oxidase: pdxH.
  Pyridoxamine phosphate => Pyridoxal phosphate. Pyridoxamine phosphate + H2O + Oxygen <=> Pyridoxal phosphate + Ammonia + Hydrogen peroxide (R00277, EC 1.4.3.5). Catalysed by pyridoxamine 5'-phosphate oxidase: pdxH.
  Pyridoxamine <=> Pyridoxal. Pyridoxamine + H2O + Oxygen <=> Pyridoxal + Ammonia + Hydrogen peroxide (R01710, EC 1.4.3.5). Catalysed by pyridoxamine 5'-phosphate oxidase: pdxH.

Modules complete in this genome:
  Pyridoxal phosphate biosynthesis, erythrose-4P => pyridoxal-P (M00124)
